Exchange and demand reactions in an organism or community that the file does not name
Subsystem of Dnig (TANG-Wentao/SRP_MetabolicModel), a genome-scale metabolic model of an organism or community that the file does not name. It holds 21 reactions.

Boundary reactions, extracellular space, both ways: Formate; Acetate; L-Lactate; D-Glucose; Propionate; H+; Glycerol; H2; Succinate; Pyruvate; H2S; Butyrate; CO2; O2; Sulfate; H2O; Na+; Phosphate; Ethanol; BDOH.

Boundary reactions, cytosol, leaves the system: Biomass.